KBase model GCF_000010125.1: Nicotinate and nicotinamide metabolism
Organism: Staphylococcus saprophyticus subsp. saprophyticus ATCC 15305 = NCTC 7292
10 reactions and 6 genes.
The model file names no subsystems; reactions are grouped by the subsystem or pathway that their identifiers have in BiGG, VMH, KEGG or MetaCyc, so a group may be only a fragment of its pathway.

- Phosphate + N-Ribosylnicotinamide <=> H+ + Nicotinamide + Ribose 1-phosphate in the cytosol. N-Ribosylnicotinamide:orthophosphate ribosyltransferase (EC 2.4.2.1), encoded by deoD. KEGG R02294.
- H2O + Nicotinamide => NH3 + Niacin in the cytosol. Nicotinamide amidohydrolase (EC 3.5.1.19, 3.5.1.4), encoded by SSP_RS04330. KEGG R01268.
- Phosphate + Nicotinate D-ribonucleoside <=> H+ + Niacin + Ribose 1-phosphate in the cytosol. Nicotinate D-ribonucleoside:orthophosphate ribosyltransferase (EC 2.4.2.1), encoded by deoD. KEGG R02295.
- PPi + Nicotinate ribonucleotide <=> PRPP + Niacin in the cytosol. Nicotinate D-ribonucleotide:diphosphate phosphoribosyltransferase (EC 2.4.2.11), encoded by SSP_RS04355. KEGG R01724.
- H+ + PRPP + Quinolinate => CO2 + PPi + Nicotinate ribonucleotide in the cytosol. Nicotinate-nucleotide:pyrophosphate phosphoribosyltransferase (carboxylating) (EC 2.4.2.19), no gene assigned. KEGG R03348.
- ATP + Nicotinate ribonucleotide <=> PPi + Deamido-NAD in the cytosol. ATP:nicotinamide-nucleotide adenylyltransferase (EC 2.7.7.1, 2.7.7.18), encoded by nadD. KEGG R03005.
- ATP + NH3 + Deamido-NAD => NAD + PPi + AMP + 2 H+ in the cytosol. deamido-NAD+:ammonia ligase (AMP-forming) (EC 6.3.1.5, 6.3.5.1), encoded by nadE. KEGG R00189.
- ATP + NAD <=> NADP + ADP + H+ in the cytosol. ATP:NAD+ 2'-phosphotransferase (EC 2.7.1.23), encoded by SSP_RS08935. KEGG R00104.
- O2 + L-Aspartate => H2O2 + H+ + Iminoaspartate in the cytosol. L-aspartate:oxygen oxidoreductase (EC 1.4.3.16), no gene assigned. KEGG R00481.
- Glycerone-phosphate + Iminoaspartate => 2 H2O + Phosphate + Quinolinate in the cytosol. glycerone phosphate:iminosuccinate alkyltransferase (cyclizing) (EC 2.5.1.72), no gene assigned. KEGG R04292.